One subsystem of Lactobacillus salivarius strain 778_LSAL (Tjmoutinho/Lactobacillus), a genome-scale metabolic model of Ligilactobacillus salivarius: 17 reactions and 20 genes.
The model file names no subsystems; reactions are grouped by the subsystem or pathway that their identifiers have in BiGG, VMH, KEGG or MetaCyc, so a group may be only a fragment of its pathway.

reaction | equation | compartment | EC | gene rule | PMID
ATP:L-aspartate 4-phosphotransferase | ATP + L-Aspartate <=> ADP + 4-Phospho-L-aspartate | cytosol | 2.7.2.4 | 1624_._28_._peg_._452 | -
L-Aspartate-4-semialdehyde:NADP+ oxidoreductase (phosphorylating) | NADPH + H+ + 4-Phospho-L-aspartate => NADP + Phosphate + L-Aspartate4-semialdehyde | cytosol | 1.2.1.11 | 1624_._28_._peg_._1397 or 1624_._28_._peg_._1397 | -
L-Homoserine:NAD+ oxidoreductase | NAD + L-Homoserine <=> NADH + H+ + L-Aspartate4-semialdehyde | cytosol | 1.1.1.3 | 1624_._28_._peg_._1004 or 1624_._28_._peg_._1004 | -
L-Homoserine:NADP+ oxidoreductase | NADP + L-Homoserine <=> NADPH + H+ + L-Aspartate4-semialdehyde | cytosol | 1.1.1.3 | 1624_._28_._peg_._1004 or 1624_._28_._peg_._1004 | -
ATP:(R)-glycerate 3-phosphotransferase | ATP + Glycerate <=> ADP + H+ + 3-Phosphoglycerate | cytosol | 2.7.1.31 | 1624_._28_._peg_._969 or 1624_._28_._peg_._930 | -
3-Phospho-D-glycerate:NAD+ 2-oxidoreductase | NAD + 3-Phosphoglycerate <=> NADH + H+ + 3-Phosphonooxypyruvate | cytosol | 1.1.1.95 | 1624_._28_._peg_._1865 or 1624_._28_._peg_._411 | -
3-Phosphoserine:2-oxoglutarate aminotransferase | 2-Oxoglutarate + phosphoserine <=> L-Glutamate + 3-Phosphonooxypyruvate | cytosol | 2.6.1.52 | 1624_._28_._peg_._1864 | -
ATP:L-homoserine O-phosphotransferase | ATP + L-Homoserine <=> ADP + H+ + O-Phospho-L-homoserine | cytosol | 2.7.1.39 | 1624_._28_._peg_._1005 | -
O-phospho-L-homoserine phosphate-lyase (adding water;L-threonine-forming) | H2O + O-Phospho-L-homoserine => Phosphate + L-Threonine | cytosol | 4.2.3.1, 4.2.99.2 | 1624_._28_._peg_._1002 | -
L-Arginine:glycine amidinotransferase | Glycine + L-Arginine <=> Ornithine + Glycocyamine | cytosol | 2.1.4.1 | 1624_._28_._peg_._1156 or 1624_._28_._peg_._1198 | -
rxn12191 | NADP + Choline <=> NADPH + H+ + Betaine aldehyde | cytosol | 1.1.1.-, 1.1.1.1 | 1624_._28_._peg_._1189 or 1624_._28_._peg_._980 | -
choline dehydrogenase | NAD + Choline <=> NADH + H+ + Betaine aldehyde | cytosol | 1.1.1.1 | 1624_._28_._peg_._1189 or 1624_._28_._peg_._980 | -
L-cystathionine cysteine-lyase (deaminating; 2-oxobutanoate-forming) | H2O + Cystathionine => NH3 + L-Cysteine + 2-Oxobutyrate | cytosol | 4.4.1.1 | 1624_._28_._peg_._763 | -
L-serine hydro-lyase (adding hydrogen sulfide, L-cysteine-forming) | L-Serine + H+ + H2S <=> H2O + L-Cysteine | cytosol | 4.2.1.22 | 1624_._28_._peg_._762 | -
L-serine ammonia-lyase | L-Serine => NH3 + Pyruvate | cytosol | 4.2.1.13, 4.3.1.17, 4.3.1.19 | 1624_._28_._peg_._1172 and 1624_._28_._peg_._1173 | -
5,10-Methylenetetrahydrofolate:glycine hydroxymethyltransferase | H2O + Glycine + 5-10-Methylenetetrahydrofolate <=> L-Serine + Tetrahydrofolate | cytosol | 2.1.2.1 | 1624_._28_._peg_._61 | -
S-aminomethyldihydrolipoylprotein:(6S)-tetrahydrofolate aminomethyltransferase (ammonia-forming) | Tetrahydrofolate + S-Aminomethyldihydrolipoylprotein => NH3 + 5-10-Methylenetetrahydrofolate + Dihydrolipolprotein | cytosol | 2.1.2.10 | 1624_._28_._peg_._193 | -

Subsystem: Glycine, serine and threonine metabolism